Blautia hydrogenotrophica DSM 10507 (danielriosgarza/hungerGamesModel): Glycine, serine, alanine, and threonine metabolism
Organism: Blautia hydrogenotrophica DSM 10507
23 reactions and 40 genes.

1. aspartate kinase, irreversible (ASPKi)
   L-aspartate(1-) + ATP => 4-Phospho-L-aspartate + ADP  (cytoplasm)
   Genes: 476272.21.peg.1493

2. aspartate-semialdehyde dehydrogenase (ASAD), EC 1.2.1.11
   L-Aspartate 4-semialdehyde + Nicotinamide adenine dinucleotide phosphate + hydrogenphosphate <=> 4-Phospho-L-aspartate + proton + Nicotinamide adenine dinucleotide phosphate - reduced  (cytoplasm)
   Genes: 476272.21.peg.3589

3. Choline sulfate sulfohydrolase (CHOLSH), EC 3.1.6.6
   Choline sulfate + Water => Choline + proton + sulfate  (cytoplasm)
   Genes: 476272.21.peg.3185

4. pro-D[c]:oxygen oxidoreductase (deaminating) (D_PROHOX)
   O2 + D-proline => 1-pyrroline-2-carboxylate + Hydrogen peroxide + proton  (cytoplasm)
   Genes: 476272.21.peg.1447 or 476272.21.peg.3886

5. homoserine dehydrogenase (NADH) (HSDx)
   L-homoserine + Nicotinamide adenine dinucleotide => L-Aspartate 4-semialdehyde + proton + Nicotinamide adenine dinucleotide - reduced  (cytoplasm)
   Genes: 476272.21.peg.2099 or 476272.21.peg.2480 Closed in the default model.

6. homoserine dehydrogenase (NADPH) (HSDy), EC 1.1.1.3
   L-homoserine + Nicotinamide adenine dinucleotide phosphate <=> L-Aspartate 4-semialdehyde + proton + Nicotinamide adenine dinucleotide phosphate - reduced  (cytoplasm)
   Genes: 476272.21.peg.2099 or 476272.21.peg.2480

7. homoserine kinase (HSK), EC 2.7.1.39
   ATP + L-homoserine => ADP + proton + O-phosphonato-L-homoserine(2-)  (cytoplasm)
   Genes: 476272.21.peg.348 or 476272.21.peg.2481

8. Threonine Synthase (THRS), EC 4.2.3.1
   Water + O-phosphonato-L-homoserine(2-) => hydrogenphosphate + L-threonine  (cytoplasm)
   Genes: 476272.21.peg.2167

9. Threonine aldolase (THRAi)
   L-threonine => acetaldehyde + Glycine  (cytoplasm)
   Genes: 476272.21.peg.1532

10. glycine-cleavage complex (GCCa), EC 1.4.4.2
   Glycine + proton + Lipoylprotein => S-Aminomethyldihydrolipoylprotein + carbon dioxide  (cytoplasm)
   Genes: 476272.21.peg.1566 and 476272.21.peg.1567

11. glycine cleavage complex (GCCb), EC 2.1.2.10
   S-Aminomethyldihydrolipoylprotein + 5,6,7,8-Tetrahydrofolate => Dihydrolipolprotein + 5,10-Methylenetetrahydrofolate + Ammonium  (cytoplasm)
   Genes: 476272.21.peg.1564 and 476272.21.peg.1565

12. glycine-cleavage complex (GCCc), EC 1.8.1.4
   Dihydrolipolprotein + Nicotinamide adenine dinucleotide => proton + Lipoylprotein + Nicotinamide adenine dinucleotide - reduced  (cytoplasm)
   Genes: (476272.21.peg.1565 and 476272.21.peg.1566 and 476272.21.peg.1567) or 476272.21.peg.1786 or 476272.21.peg.3636

13. Glycine Hydroxymethyltransferase, Reversible (GHMT2r), EC 2.1.2.1
   L-serine + 5,6,7,8-Tetrahydrofolate <=> Glycine + Water + 5,10-Methylenetetrahydrofolate  (cytoplasm)
   Genes: 476272.21.peg.1585 or 476272.21.peg.1706 or 476272.21.peg.519 or 476272.21.peg.2338

14. L-threonine dehydrogenase (THRD), EC 1.1.1.103
   Nicotinamide adenine dinucleotide + L-threonine => L-2-amino-3-oxobutanoic acid + proton + Nicotinamide adenine dinucleotide - reduced  (cytoplasm)

15. L-2-amino-3-oxobutanoate decarboxylation (spontaneous) (AOBUTDs), EC 1.1.1.381
   L-2-amino-3-oxobutanoic acid + proton => ammonioacetone + carbon dioxide  (cytoplasm)

16. aminopropanol dehydrogenase (APPLDH)
   ammonioacetone + proton + Nicotinamide adenine dinucleotide - reduced => 1-Aminopropan-2-ol + Nicotinamide adenine dinucleotide  (cytoplasm)

17. L-Threonine Deaminase (THRD_L), EC 4.3.1.19
   L-threonine => 2-Oxobutanoate + Ammonium  (cytoplasm)
   Genes: 476272.21.peg.3279

18. 3-Phospho-D-glycerateNAD+ 2-oxidoreductase (PGCDr)
   3-Phospho-D-glycerate + Nicotinamide adenine dinucleotide <=> 3-phosphonatooxypyruvate(3-) + proton + Nicotinamide adenine dinucleotide - reduced  (cytoplasm)
   Genes: 476272.21.peg.1575 or 476272.21.peg.1696 or 476272.21.peg.1758 or 476272.21.peg.3031 or 476272.21.peg.1516 or 476272.21.peg.842 or 476272.21.peg.165 or 476272.21.peg.319 or 476272.21.peg.391 or 476272.21.peg.95 or 476272.21.peg.554 or 476272.21.peg.3734 or 476272.21.peg.3017

19. Phosphoserine Transaminase (PSERT), EC 2.6.1.52
   3-phosphonatooxypyruvate(3-) + L-glutamate(1-) => 2-Oxoglutarate + O-Phospho-L-serine  (cytoplasm)
   Genes: 476272.21.peg.1250 or 476272.21.peg.3735

20. Phosphoserine Phosphatase (L-Serine) (PSP_L), EC 3.1.3.3
   Water + O-Phospho-L-serine => hydrogenphosphate + L-serine  (cytoplasm)

21. serine-pyruvate aminotransferase (SPTc), EC 2.6.1.51
   pyruvate + L-serine <=> L-alanine + 3-hydroxypyruvate  (cytoplasm)
   Genes: 476272.21.peg.1807

22. sarcosine oxidase (SARCOX), EC 1.5.3.1
   Water + O2 + Sarcosine => formaldehyde + Glycine + Hydrogen peroxide  (cytoplasm)
   Genes: 476272.21.peg.1445

23. d_Serine deaminase (SERD_D), EC 4.3.1.18
   D-serine => Ammonium + pyruvate  (cytoplasm)
   Genes: 476272.21.peg.2881